Butanoate metabolism - Candidatus Nitrosopumilus sp. SW
KEGG pathway niw00650
Organism: Candidatus Nitrosopumilus sp. SW (Prokaryotes > Archaea > Nitrososphaerota > Nitrosopumilus)
The steps and any description are KEGG's general ones. This genome's genes are matched to them by orthology.
Class: Metabolism > Carbohydrate metabolism

## Reactions
- Acetyl-CoA <=> Acetoacetyl-CoA. 2 Acetyl-CoA <=> CoA + Acetoacetyl-CoA (R00238, EC 2.3.1.9). Catalysed by acetyl-CoA C-acetyltransferase: Nisw_00545, Nisw_05730.
- Acetoacetyl-CoA + Acetyl-CoA => (S)-3-Hydroxy-3-methylglutaryl-CoA. (S)-3-Hydroxy-3-methylglutaryl-CoA + CoA <=> Acetyl-CoA + H2O + Acetoacetyl-CoA (R01978, EC 2.3.3.10). Catalysed by hydroxymethylglutaryl-CoA synthase: Nisw_00625.
- Succinate semialdehyde => Succinate. Succinate semialdehyde + NAD+ + H2O <=> Succinate + NADH + H+ (R00713, EC 1.2.1.16). Catalysed by succinate-semialdehyde dehydrogenase / glutarate-semialdehyde dehydrogenase: Nisw_05850.
- Succinate semialdehyde => Succinate. Succinate semialdehyde + NADP+ + H2O <=> Succinate + NADPH + H+ (R00714, EC 1.2.1.16, 1.2.1.79). Catalysed by succinate-semialdehyde dehydrogenase / glutarate-semialdehyde dehydrogenase: Nisw_05850.
- Succinate <=> Fumarate. Quinone + Succinate <=> Hydroquinone + Fumarate (R02164, EC 1.3.5.1). Catalysed by succinate dehydrogenase flavoprotein subunit: Nisw_03650; succinate dehydrogenase iron-sulfur subunit: Nisw_03635; succinate dehydrogenase cytochrome b subunit: Nisw_03645; succinate dehydrogenase membrane anchor subunit: Nisw_03640.
- Pyruvate => (S)-2-Acetolactate. (S)-2-Acetolactate + CO2 <=> 2 Pyruvate (R00226, EC 2.2.1.6). Catalysed by acetolactate synthase I/II/III large subunit: Nisw_06665, ilvB (Nisw_08080); acetolactate synthase I/III small subunit: ilvN (Nisw_08085).
- Pyruvate => Acetyl-CoA. 2 Reduced ferredoxin + Acetyl-CoA + CO2 + 2 H+ <=> 2 Oxidized ferredoxin + Pyruvate + CoA (R01196, EC 1.2.7.11). Catalysed by 2-oxoglutarate/2-oxoacid ferredoxin oxidoreductase subunit alpha: Nisw_02750; 2-oxoglutarate/2-oxoacid ferredoxin oxidoreductase subunit beta: Nisw_02745.
- (R)-3-Hydroxybutanoyl-CoA <=> Poly-beta-hydroxybutyrate. n (R)-3-Hydroxybutanoyl-CoA <=> Poly-beta-hydroxybutyrate + n CoA (R04254, EC 2.3.1.304). Catalysed by poly[(R)-3-hydroxyalkanoate] polymerase subunit PhaC: phaC (Nisw_08490); poly[(R)-3-hydroxyalkanoate] polymerase subunit PhaE: Nisw_08495.
- Vinylacetyl-CoA <=> Crotonoyl-CoA (R03031, EC 5.3.3.3). Catalysed by 4-hydroxybutyryl-CoA dehydratase / vinylacetyl-CoA-Delta-isomerase: Nisw_03935.
- 4-Hydroxybutyryl-CoA <=> Crotonoyl-CoA. 4-Hydroxybutyryl-CoA <=> Crotonoyl-CoA + H2O (R10782, EC 4.2.1.120). Catalysed by 4-hydroxybutyryl-CoA dehydratase / vinylacetyl-CoA-Delta-isomerase: Nisw_03935.
